One subsystem of AGORA 1.03 Escherichia sp. 1_1_43, a genome-scale metabolic model of Escherichia sp. 1_1_43: 10 reactions and 8 genes.

1. oxidoreductase
   2-Octaprenyl-3-methyl-6-methoxy-1,4-benzoquinone + NADPH + O2 => H2O + NADP+ + 2-Octaprenyl-3-methyl-5-hydroxy-6-methoxy-1,4-benzoquinone  (cytosol)
   Genes: 457400.3.peg.1254

2. 2-octaprenyl-6-methoxyphenol hydroxylase
   2-Octaprenyl-6-methoxyphenol + O2 => 2-Octaprenyl-6-methoxy-1,4-benzoquinone + H2O  (cytosol)
   Genes: 457400.3.peg.1255

3. S-adenosylmethione:2-demthylmenaquinone methyltransferase (menaquinone 8)
   2-Demethylmenaquinone 8 + S-Adenosyl-L-methionine <=> S-Adenosyl-L-homocysteine + H+ + Menaquinone 8  (cytosol)
   Genes: 457400.3.peg.1899

4. 2-heptaprenyl-1,4-naphthoquinone methyltransferase (EC 2.1.1.163)
   S-Adenosyl-L-methionine + Demethylphylloquinone <=> S-Adenosyl-L-homocysteine + H+ + phylloquinone  (cytosol)
   Genes: 457400.3.peg.1899 or 457400.3.peg.1899

5. Chorismate pyruvate lyase, EC 4.1.3.40
   chorismate => 4-hydroxybenzoate + pyruvate  (cytosol)
   Genes: 457400.3.peg.313

6. Hydroxybenzoate octaprenyltransferase, EC 2.5.1.39
   4-hydroxybenzoate + all-trans-Octaprenyl diphosphate => 3-Octaprenyl-4-hydroxybenzoate + Diphosphate  (cytosol)
   Genes: 457400.3.peg.314

7. Octaprenyl-hydroxybenzoate decarboxylase, EC 4.1.1.98
   3-Octaprenyl-4-hydroxybenzoate + H+ => 2-Octaprenylphenol + CO2  (cytosol)
   Genes: 457400.3.peg.1907

8. R04987
   2-Octaprenylphenol + H+ + NADPH + O2 => 2-Octaprenyl-6-hydroxyphenol + H2O + NADP+  (cytosol)
   Genes: 457400.3.peg.1901

9. 1,4-dihydroxy-2-naphthoate octaprenyltransferase (EC 2.5.1.74)
   1,4-Dihydroxy-2-naphthoate + Phytyl diphosphate <=> CO2 + Demethylphylloquinone + H+ + Diphosphate  (cytosol)
   Genes: 457400.3.peg.2036

10. 1,4-dihydroxy-2-naphthoate octaprenyltransferase, EC 2.5.1.74
   1,4-Dihydroxy-2-naphthoate + H+ + all-trans-Octaprenyl diphosphate => 2-Demethylmenaquinol 8 + CO2 + Diphosphate  (cytosol)
   Genes: 457400.3.peg.2036

Genes: 457400.3.peg.1254, 457400.3.peg.1255, 457400.3.peg.1899, 457400.3.peg.313, 457400.3.peg.2036, 457400.3.peg.314, 457400.3.peg.1901, 457400.3.peg.1907

Subsystem: Ubiquinone and other terpenoid-quinone biosynthesis